long chain fatty acid ester synthesis (engineered) in Acutalibacter muris
Subsystem of KB18 (AGStecher/OMM12-Resource), a genome-scale metabolic model of Acutalibacter muris. It holds 34 reactions and 3 genes.

1. pyruvate:thiamin diphosphate acetaldehydetransferase (decarboxylating) (rxn00011_c0), EC 2.2.1.6, 4.1.3.18
   Pyruvate + H+ + TPP → CO2 + 2-Hydroxyethyl-ThPP  (cytosol)
   Genes: QQR29285_1 or QQR30257_1
   KEGG R00014; MetaNetX MNXR102428

2. Butanoate:CoA ligase (AMP-forming) (rxn00873_c0), EC 6.2.1.2, 6.2.1.3
   ATP + CoA + Butyrate → H+ + AMP + PPi + Butyryl-CoA  (cytosol)
   Genes: QQR29184_1
   KEGG R01176; MetaNetX MNXR106852

3. Palmitate:CoA ligase (AMP-forming) (rxn00947_c0), EC 6.2.1.2, 6.2.1.3
   ATP + CoA + Palmitate → H+ + AMP + PPi + Palmitoyl-CoA  (cytosol)
   Genes: QQR29184_1
   KEGG R01280; MetaNetX MNXR99153

4. FACOAL140(ISO) (rxn05247_c0), EC 6.2.1.2, 6.2.1.3
   ATP + CoA + fa1 → AMP + PPi + fa1coa  (cytosol)
   Genes: QQR29184_1

5. FACOAL150(anteiso) (rxn05248_c0), EC 6.2.1.2, 6.2.1.3
   ATP + CoA + fa4 → AMP + PPi + fa4coa  (cytosol)
   Genes: QQR29184_1

6. FACOAL150(ISO) (rxn05249_c0), EC 6.2.1.2, 6.2.1.3
   ATP + CoA + fa3 → AMP + PPi + fa3coa  (cytosol)
   Genes: QQR29184_1

7. FACOAL160(ISO) (rxn05250_c0), EC 6.2.1.2, 6.2.1.3
   ATP + CoA + fa6 → AMP + PPi + fa6coa  (cytosol)
   Genes: QQR29184_1

8. FACOAL170(anteiso) (rxn05251_c0), EC 6.2.1.2, 6.2.1.3
   ATP + CoA + fa12 → AMP + PPi + fa12coa  (cytosol)
   Genes: QQR29184_1

9. FACOAL170(ISO) (rxn05252_c0), EC 6.2.1.2, 6.2.1.3
   ATP + CoA + fa11 → AMP + PPi + fa11coa  (cytosol)
   Genes: QQR29184_1

10. acyl-coenzyme A ligase (rxn05736_c0), EC 6.2.1.2, 6.2.1.3
   ATP + CoA + Myristic acid → H+ + AMP + PPi + Myristoyl-CoA  (cytosol)
   Genes: QQR29184_1

11. fatty-acid-CoA ligase (decanoate transport via vectoral Co-A coupling) (rxn08448_c0), EC 6.2.1.2, 6.2.1.3
   ATP [cytosol] + CoA [cytosol] + H+ [extracellular space] + Decanoate [extracellular space] → 2 H+ [cytosol] + AMP [cytosol] + PPi [cytosol] + Decanoyl-CoA [cytosol]
   Genes: QQR29184_1

12. fatty-acid-CoA ligase (dodecanoate transport via vectoral Co-A coupling) (rxn08449_c0), EC 6.2.1.2, 6.2.1.3
   ATP [cytosol] + CoA [cytosol] + H+ [extracellular space] + ddca [extracellular space] → 2 H+ [cytosol] + AMP [cytosol] + PPi [cytosol] + Lauroyl-CoA [cytosol]
   Genes: QQR29184_1

13. fatty-acid-CoA ligase (tetradecanoate transport via vectoral Co-A coupling) (rxn08450_c0), EC 6.2.1.2, 6.2.1.3
   ATP [cytosol] + CoA [cytosol] + H+ [extracellular space] + Myristic acid [extracellular space] → 2 H+ [cytosol] + AMP [cytosol] + PPi [cytosol] + Myristoyl-CoA [cytosol]
   Genes: QQR29184_1

14. fatty-acid-CoA ligase (tetradecenoate transport via vectoral Co-A coupling) (rxn08451_c0), EC 6.2.1.2, 6.2.1.3
   ATP [cytosol] + CoA [cytosol] + H+ [extracellular space] + tetradecenoate [extracellular space] → H+ [cytosol] + AMP [cytosol] + PPi [cytosol] + Tetradecenoyl-CoA [cytosol]
   Genes: QQR29184_1

15. fatty-acid-CoA ligase (hexadecanoate transport via vectoral Co-A coupling) (rxn08452_c0), EC 6.2.1.2, 6.2.1.3
   ATP [cytosol] + CoA [cytosol] + H+ [extracellular space] + Palmitate [extracellular space] → 2 H+ [cytosol] + AMP [cytosol] + PPi [cytosol] + Palmitoyl-CoA [cytosol]
   Genes: QQR29184_1

16. fatty-acid-CoA ligase (hexadecenoate transport via vectoral Co-A coupling) (rxn08453_c0), EC 6.2.1.2, 6.2.1.3
   ATP [cytosol] + CoA [cytosol] + H+ [extracellular space] + hexadecenoate [extracellular space] → H+ [cytosol] + AMP [cytosol] + PPi [cytosol] + Hexadecenoyl-CoA [cytosol]
   Genes: QQR29184_1

17. fatty-acid-CoA ligase (octadecanoate transport via vectoral Co-A coupling) (rxn08454_c0), EC 6.2.1.2, 6.2.1.3
   ATP [cytosol] + CoA [cytosol] + H+ [extracellular space] + ocdca [extracellular space] → 2 H+ [cytosol] + AMP [cytosol] + PPi [cytosol] + strcoa [cytosol]
   Genes: QQR29184_1

18. fatty-acid-CoA ligase (octadecenoate transport via vectoral Co-A coupling) (rxn08455_c0), EC 6.2.1.2, 6.2.1.3
   ATP [cytosol] + CoA [cytosol] + H+ [extracellular space] + octadecenoate [extracellular space] → H+ [cytosol] + AMP [cytosol] + PPi [cytosol] + Octadecenoyl-CoA [cytosol]
   Genes: QQR29184_1

19. fatty-acid-CoA ligase (hexanoate transport via vectoral Co-A coupling) (rxn08456_c0), EC 6.2.1.2, 6.2.1.3
   ATP [cytosol] + CoA [cytosol] + H+ [extracellular space] + Hexanoate [extracellular space] → 2 H+ [cytosol] + AMP [cytosol] + PPi [cytosol] + Hexanoyl-CoA [cytosol]
   Genes: QQR29184_1

20. fatty-acid-CoA ligase (octanoate transport via vectoral Co-A coupling) (rxn08457_c0), EC 6.2.1.2, 6.2.1.3
   ATP [cytosol] + CoA [cytosol] + H+ [extracellular space] + octanoate [extracellular space] → 2 H+ [cytosol] + AMP [cytosol] + PPi [cytosol] + Octanoyl-CoA [cytosol]
   Genes: QQR29184_1

21. octanoyl-CoA ligase (rxn09444_c0), EC 6.2.1.2, 6.2.1.3
   ATP + CoA + octanoate → H+ + AMP + PPi + Octanoyl-CoA  (cytosol)
   Genes: QQR29184_1
   MetaNetX MNXR99205

22. fatty-acid--CoA ligase (octadecynoate) (rxn09447_c0), EC 6.2.1.2, 6.2.1.3
   ATP + CoA + octadecynoate → AMP + PPi + Octadecynoyl-CoA  (cytosol)
   Genes: QQR29184_1

23. acyl-coenzyme A ligase (rxn09449_c0), EC 6.2.1.2, 6.2.1.3
   ATP + CoA + ocdca → H+ + AMP + PPi + strcoa  (cytosol)
   Genes: QQR29184_1
   MetaNetX MNXR99164

24. acyl-coenzyme A ligase (rxn09452_c0), EC 6.2.1.2, 6.2.1.3
   ATP + CoA + ddca → H+ + AMP + PPi + Lauroyl-CoA  (cytosol)
   Genes: QQR29184_1
   MetaNetX MNXR120051

25. fatty-acid--CoA ligase (decanoate), peroxisomal (rxn09453_c0), EC 6.2.1.2, 6.2.1.3
   ATP + CoA + Decanoate → H+ + AMP + PPi + Decanoyl-CoA  (cytosol)
   Genes: QQR29184_1
   MetaNetX MNXR118203

26. fatty-acid--CoA ligase (Iso-C16:1) (rxn10019_c0), EC 6.2.1.2, 6.2.1.3
   ATP + CoA + Fatty acid (Iso-C16:1) ⇌ H+ + AMP + PPi + Iso-C16:1 CoA  (cytosol)
   Genes: QQR29184_1

27. fatty-acid--CoA ligase (anteiso-C17:1) (rxn10020_c0), EC 6.2.1.2, 6.2.1.3
   ATP + CoA + Fatty acid (Anteiso-C17:1) ⇌ H+ + AMP + PPi + Anteiso-C17:1 CoA  (cytosol)
   Genes: QQR29184_1

28. fatty-acid--CoA ligase (Iso-C17:1) (rxn10021_c0), EC 6.2.1.2, 6.2.1.3
   ATP + CoA + Fatty acid (Iso-C17:1) ⇌ H+ + AMP + PPi + Iso-C17:1 CoA  (cytosol)
   Genes: QQR29184_1

29. fatty-acid--CoA ligase (Iso-C14:0) (rxn10404_c0), EC 6.2.1.2, 6.2.1.3
   ATP + CoA + fa1 → AMP + PPi + Iso-C14:0 CoA  (cytosol)
   Genes: QQR29184_1

30. fatty-acid--CoA ligase (anteiso-C15:0) (rxn10405_c0), EC 6.2.1.2, 6.2.1.3
   ATP + CoA + fa4 → AMP + PPi + Anteiso-C15:0 CoA  (cytosol)
   Genes: QQR29184_1

31. fatty-acid--CoA ligase (Iso-C15:0) (rxn10406_c0), EC 6.2.1.2, 6.2.1.3
   ATP + CoA + fa3 → AMP + PPi + Iso-C15:0 CoA  (cytosol)
   Genes: QQR29184_1

32. fatty-acid--CoA ligase (Iso-C16:0) (rxn10407_c0), EC 6.2.1.2, 6.2.1.3
   ATP + CoA + fa6 → AMP + PPi + Iso-C16:0 CoA  (cytosol)
   Genes: QQR29184_1

33. fatty-acid--CoA ligase (Iso-C17:0) (rxn10409_c0), EC 6.2.1.2, 6.2.1.3
   ATP + CoA + fa11 → AMP + PPi + Iso-C17:0 CoA  (cytosol)
   Genes: QQR29184_1

34. acyl coa transferase (c18:1(c9)) (rxn12282_c0), EC 6.2.1.2, 6.2.1.3
   ATP + CoA + Oleate → H+ + AMP + PPi + cis-octadec-9-enoyl-coa  (cytosol)
   Genes: QQR29184_1
   MetaNetX MNXR122919

Genes: QQR29285_1, QQR30257_1, QQR29184_1